Fructose and mannose metabolism in Actinomyces sp. oral taxon 448
Subsystem of 712124.0 (lanl/friendlyNets), a genome-scale metabolic model of Actinomyces sp. oral taxon 448. It holds 12 reactions and 9 genes.
The model file names no subsystems; reactions are grouped by the subsystem or pathway that their identifiers have in BiGG, VMH, KEGG or MetaCyc, so a group may be only a fragment of its pathway.

1. Protein-N(pai)-phosphohistidine:sugar N(pai)-phosphotransferase (rxn06578_c0), EC 2.7.1.69
   L-Sorbose + Protein N-pros-phosphohistidine <=> L-Sorbose 1P + Protein histidine  (cytosol)
   Genes: EGQ75208.1

2. ATP:D-fructose-1-phosphate 6-phosphotransferase (rxn01492_c0), EC 2.7.1.56
   ATP + D-fructose-1-phosphate => ADP + H+ + D-fructose-1,6-bisphosphate  (cytosol)
   Genes: EGQ74892.1

3. D-Fructose 1-phosphate D-glyceraldehyde-3-phosphate-lyase (rxn01870_c0), EC 4.1.2.13
   D-fructose-1-phosphate <=> D-Glyceraldehyde + Glycerone-phosphate  (cytosol)
   Genes: EGQ74862.1

4. L-Rhamnulose-1-phosphate lactaldehyde-lyase (rxn01621_c0), EC 4.1.2.19
   L-Rhamnulose 1-phosphate <=> L-Lactaldehyde + Glycerone-phosphate  (cytosol)
   Genes: EGQ76076.1

5. D-Mannitol:NAD+ 2-oxidoreductase (rxn00629_c0), EC 1.1.1.11, 1.1.1.124, 1.1.1.138
   D-Mannitol + NAD <=> NADH + H+ + D-Fructose  (cytosol)
   Genes: EGQ74703.1

6. L-Rhamnose ketol-isomerase (rxn01761_c0), EC 5.3.1.14
   L-Rhamnose <=> L-Rhamnulose  (cytosol)
   Genes: EGQ76074.1

7. ATP:L-rhamnulose 1-phosphotransferase (rxn02161_c0), EC 2.7.1.5
   L-Rhamnulose + ATP => L-Rhamnulose 1-phosphate + ADP + H+  (cytosol)
   Genes: EGQ76075.1

8. L-Rhamnose ketol-isomerase (rxn15337_c0), EC 5.3.1.14
   beta-L-Rhamnose <=> L-Rhamnulose  (cytosol)
   Genes: EGQ76074.1

9. L-Rhamnose ketol-isomerase (rxn15338_c0), EC 5.3.1.14
   alpha-L-Rhamnose <=> L-Rhamnulose  (cytosol)
   Genes: EGQ76074.1

10. D-Mannose 6-phosphate 1,6-phosphomutase (rxn01329_c0), EC 5.4.2.8
   D-mannose-6-phosphate <=> D-Mannose1-phosphate  (cytosol)
   Genes: EGQ74185.1

11. GTP:alpha-D-mannose-1-phosphate guanylyltransferase (rxn00641_c0), EC 2.7.7.13
   D-Mannose1-phosphate + GTP => GDP-mannose + PPi  (cytosol)
   Genes: EGQ74183.1

12. GDP:D-mannose-1-phosphate guanylyltransferase (rxn00640_c0), EC 2.7.7.22
   GDP + D-Mannose1-phosphate => Phosphate + GDP-mannose  (cytosol)
   Genes: EGQ74183.1